One subsystem of AGORA2 Enterococcus durans ATCC 6056, a genome-scale metabolic model of Enterococcus durans ATCC 6056, version 2.01: 9 reactions and 5 genes.

1. acetyl-CoA C-acyltransferase (butanoyl-CoA) (r), EC 2.3.1.16
   Acetyl-CoA + Butanoyl-CoA ⇌ 3-Oxohexanoyl-CoA + CoA  (cytosol)
   Genes: g.29871.CDS.2309 or g.29871.CDS.2309
   MetaNetX MNXR343

2. acetyl-CoA C-acyltransferase (hexanoyl-CoA) (r), EC 2.3.1.16
   Acetyl-CoA + Hexanoyl-CoA (n-C6:0CoA) ⇌ 3-Oxooctanoyl-CoA + CoA  (cytosol)
   Genes: g.29871.CDS.2309
   MetaNetX MNXR344

3. acetyl-CoA C-acyltransferase (octanoyl-CoA) (r), EC 2.3.1.16
   Acetyl-CoA + Octanoyl-CoA (n-C8:0CoA) ⇌ 3-Oxodecanoyl-CoA + CoA  (cytosol)
   Genes: g.29871.CDS.2309
   MetaNetX MNXR345

4. acetyl-CoA C-acyltransferase (decanoyl-CoA) (r), EC 2.3.1.16
   Acetyl-CoA + Decanoyl-CoA (n-C10:0CoA) ⇌ 3-Oxododecanoyl-CoA + CoA  (cytosol)
   Genes: g.29871.CDS.2309
   MetaNetX MNXR346

5. acetyl-CoA C-acyltransferase (dodecanoyl-CoA) (r), EC 2.3.1.16
   Acetyl-CoA + Dodecanoyl-CoA (n-C12:0CoA) ⇌ 3-Oxotetradecanoyl-CoA + CoA  (cytosol)
   Genes: g.29871.CDS.2309
   MetaNetX MNXR347

6. acetyl-CoA C-acyltransferase (tetradecanoyl-CoA) (r), EC 2.3.1.16
   Acetyl-CoA + Tetradecanoyl-CoA (n-C14:0CoA) ⇌ 3-oxopalmitoyl-CoA(4-) + CoA  (cytosol)
   Genes: g.29871.CDS.2309
   MetaNetX MNXR348

7. Acetyl Coenzyme A Carboxylase, EC 6.4.1.2
   Acetyl-CoA + ATP + Bicarbonate → ADP + H+ + Malonyl-CoA + phosphate  (cytosol)
   Genes: g.29871.CDS.36
   Rhea 11311; KEGG R00742; MetaNetX MNXR95219

8. Malonyl Coenzyme A-Acp Transacylase, EC 2.3.1.85
   acyl carrier protein + Malonyl-CoA ⇌ CoA + Malonyl-[acyl-carrier protein]  (cytosol)
   Genes: g.29871.CDS.252
   MetaNetX MNXR35619

9. Acetyl Coenzyme A Acp Transacylase, EC 2.3.1.38
   acyl carrier protein + Acetyl-CoA ⇌ Acetyl-ACP + CoA  (cytosol)
   Genes: g.29871.CDS.500 and g.29871.CDS.19
   MetaNetX MNXR35617

Subsystem: Fatty acid oxidation